miBC2022_Pumilibacter_muris_CLA_AA_M08-draft (thh32/MiMiC2): UDP-N-acetylmuramoyl-pentapeptide biosynthesis I (meso-diaminopimelate containing)
Organism: an organism or community that the file does not name
5 reactions and 5 genes.

1. Phosphoenolpyruvate:UDP-N-acetyl-D-glucosamine 1-carboxyvinyl-transferase, EC 2.5.1.7
   Phosphoenolpyruvate + UDP-N-acetylglucosamine -> Phosphate + UDP-N-acetylglucosamine enolpyruvate  (cytosol)
   Genes: NODE_1_length_542186_cov_348.989008_540115_538871
   KEGG R00660; MetaNetX MNXR105032

2. D-AlanineD-Alanine ligase (ADP-forming), EC 6.3.2.4
   ATP + 2 D-Alanine -> H+ + ADP + Phosphate + Ala-Ala  (cytosol)
   Genes: NODE_12_length_27404_cov_357.695649_14416_15459
   KEGG R01150; MetaNetX MNXR95678

3. UDP-N-acetylmuramate:L-alanine ligase (ADP-forming), EC 6.3.2.8
   ATP + L-Alanine + UDP-MurNAc -> H+ + ADP + Phosphate + UDP-N-acetylmuramoyl-L-alanine  (cytosol)
   Genes: NODE_4_length_220726_cov_371.739609_216751_215519
   MetaNetX MNXR105039

4. UDP-N-acetylmuramoyl-L-alanine:D-glutamate ligase(ADP-forming), EC 6.3.2.9
   ATP + D-Glutamate + UDP-N-acetylmuramoyl-L-alanine -> H+ + ADP + Phosphate + UDP-N-acetylmuramoyl-L-alanyl-D-glutamate  (cytosol)
   Genes: NODE_7_length_161188_cov_341.758775_24004_22745
   KEGG R02783; MetaNetX MNXR105038

5. UDP-N-acetylmuramoyl-L-alanyl-D-glutamate:(L)-meso-2,6-diaminoheptanedioate gamma-ligase (ADP-forming), EC 6.3.2.13
   ATP + meso-2,6-Diaminopimelate + UDP-N-acetylmuramoyl-L-alanyl-D-glutamate -> H+ + ADP + Phosphate + UDP-N-acetylmuramoyl-L-alanyl-D-gamma-glutamyl-meso-2-6-diaminopimelate  (cytosol)
   Genes: NODE_7_length_161188_cov_341.758775_26489_25131
   KEGG R02788; MetaNetX MNXR107722

Genes: NODE_1_length_542186_cov_348.989008_540115_538871, NODE_12_length_27404_cov_357.695649_14416_15459, NODE_7_length_161188_cov_341.758775_24004_22745, NODE_7_length_161188_cov_341.758775_26489_25131, NODE_4_length_220726_cov_371.739609_216751_215519